A KEGG organism pathway
Organism: Saccharolobus solfataricus 98/2 (Prokaryotes > Archaea > Thermoproteota > Saccharolobus)
Projected from a reference pathway through KEGG orthologs, so not all of it need apply to this organism.

## Reactions
* D-Ribose 5-phosphate + D-Glyceraldehyde 3-phosphate + L-Glutamine => Pyridoxal phosphate. D-Ribose 5-phosphate + D-Glyceraldehyde 3-phosphate + L-Glutamine <=> Pyridoxal phosphate + L-Glutamate + 3 H2O + Orthophosphate (R10089, EC 4.3.3.6). Catalysed by pyridoxal 5'-phosphate synthase pdxS subunit: Ssol_1637; pyridoxal 5'-phosphate synthase pdxT subunit: Ssol_1638.
* O-Phospho-4-hydroxy-L-threonine => 4-Hydroxy-L-threonine. O-Phospho-4-hydroxy-L-threonine + H2O <=> 4-Hydroxy-L-threonine + Orthophosphate (R05086, EC 4.2.3.1). Catalysed by threonine synthase: Ssol_1472, Ssol_1863.

This pathway is Vitamin B6 metabolism - Saccharolobus solfataricus 98/2.
KEGG pathway sol00750
Class: Metabolism > Metabolism of cofactors and vitamins

## Modules complete in this genome
* Pyridoxal phosphate biosynthesis, R5P + glyceraldehyde-3P + glutamine => pyridoxal-P (M00916)
